Water-water cycle in an organism or community that the file does not name (part 2 of 11)
Subsystem of Model Exported from COBRA Toolbox (emilpaulitz/PCM), a genome-scale metabolic model of an organism or community that the file does not name. It holds 8 reactions and 61 genes.

(continued) (ATZin9_CG10200 and ATZin9_CG10320 and ATZin9_CG10940 and ATZin9_CG11200 and AtCg00070 and AtCg00080 and AtCg00220 and AtCg00270 and AtCg00300 and AtCg00550 and AtCg00560 and AtCg00570 and AtCg00580 and AtCg00690 and AtCg00700 and ATZin9_1G15510 and ATZin9_1G42340 and ATZin9_1G59980 and ATZin9_1G70640 and ATZin9_2G15290 and ATZin9_2G30920 and ATZin9_3G30300 and ATZin9_4G28790 and ATZin9_5G64690) or (ATZin9_CG10200 and ATZin9_CG10330 and ATZin9_CG10930 and ATZin9_CG11140 and AtCg00070 and AtCg00080 and AtCg00220 and AtCg00270 and AtCg00300 and AtCg00550 and AtCg00560 and AtCg00570 and AtCg00580 and AtCg00690 and AtCg00700 and ATZin9_1G15510 and ATZin9_1G42340 and ATZin9_1G59980 and ATZin9_1G70640 and ATZin9_2G15290 and ATZin9_2G30920 and ATZin9_3G30300 and ATZin9_4G28790 and ATZin9_5G64690) or (ATZin9_CG10200 and ATZin9_CG10320 and ATZin9_CG10940 and ATZin9_CG11140 and AtCg00070 and AtCg00080 and AtCg00220 and AtCg00270 and AtCg00300 and AtCg00550 and AtCg00560 and AtCg00570 and AtCg00580 and AtCg00690 and AtCg00700 and ATZin9_1G15510 and ATZin9_1G42340 and ATZin9_1G59980 and ATZin9_1G70640 and ATZin9_2G15290 and ATZin9_2G30920 and ATZin9_3G30300 and ATZin9_4G28790 and ATZin9_5G64690) or (ATZin9_CG10200 and ATZin9_CG10330 and ATZin9_CG10860 and ATZin9_CG11200 and AtCg00070 and AtCg00080 and AtCg00220 and AtCg00270 and AtCg00300 and AtCg00550 and AtCg00560 and AtCg00570 and AtCg00580 and AtCg00690 and AtCg00700 and ATZin9_1G15510 and ATZin9_1G42340 and ATZin9_1G59980 and ATZin9_1G70640 and ATZin9_2G15290 and ATZin9_2G30920 and ATZin9_3G30300 and ATZin9_4G28790 and ATZin9_5G64690) or (ATZin9_CG10200 and ATZin9_CG10320 and ATZin9_CG10870 and ATZin9_CG11200 and AtCg00070 and AtCg00080 and AtCg00220 and AtCg00270 and AtCg00300 and AtCg00550 and AtCg00560 and AtCg00570 and AtCg00580 and AtCg00690 and AtCg00700 and ATZin9_1G15510 and ATZin9_1G42340 and ATZin9_1G59980 and ATZin9_1G70640 and ATZin9_2G15290 and ATZin9_2G30920 and ATZin9_3G30300 and ATZin9_4G28790 and ATZin9_5G64690) or (ATZin9_CG10200 and ATZin9_CG10330 and ATZin9_CG10860 and ATZin9_CG11140 and AtCg00070 and AtCg00080 and AtCg00220 and AtCg00270 and AtCg00300 and AtCg00550 and AtCg00560 and AtCg00570 and AtCg00580 and AtCg00690 and AtCg00700 and ATZin9_1G15510 and ATZin9_1G42340 and ATZin9_1G59980 and ATZin9_1G70640 and ATZin9_2G15290 and ATZin9_2G30920 and ATZin9_3G30300 and ATZin9_4G28790 and ATZin9_5G64690) or (ATZin9_CG10200 and ATZin9_CG10320 and ATZin9_CG10870 and ATZin9_CG11140 and AtCg00070 and AtCg00080 and AtCg00220 and AtCg00270 and AtCg00300 and AtCg00550 and AtCg00560 and AtCg00570 and AtCg00580 and AtCg00690 and AtCg00700 and ATZin9_1G15510 and ATZin9_1G42340 and ATZin9_1G59980 and ATZin9_1G70640 and ATZin9_2G15290 and ATZin9_2G30920 and ATZin9_3G30300 and ATZin9_4G28790 and ATZin9_5G64690) or (ATZin9_CG10200 and ATZin9_CG10330 and ATZin9_CG10790 and ATZin9_CG11200 and AtCg00070 and AtCg00080 and AtCg00220 and AtCg00270 and AtCg00300 and AtCg00550 and AtCg00560 and AtCg00570 and AtCg00580 and AtCg00690 and AtCg00700 and ATZin9_1G15510 and ATZin9_1G42340 and ATZin9_1G59980 and ATZin9_1G70640 and ATZin9_2G15290 and ATZin9_2G30920 and ATZin9_3G30300 and ATZin9_4G28790 and ATZin9_5G64690) or (ATZin9_CG10200 and ATZin9_CG10320 and ATZin9_CG10800 and ATZin9_CG11200 and AtCg00070 and AtCg00080 and AtCg00220 and AtCg00270 and AtCg00300 and AtCg00550 and AtCg00560 and AtCg00570 and AtCg00580 and AtCg00690 and AtCg00700 and ATZin9_1G15510 and ATZin9_1G42340 and ATZin9_1G59980 and ATZin9_1G70640 and ATZin9_2G15290 and ATZin9_2G30920 and ATZin9_3G30300 and ATZin9_4G28790 and ATZin9_5G64690) or (ATZin9_CG10330 and ATZin9_CG10440 and ATZin9_CG10540 and ATZin9_CG11200 and AtCg00070 and AtCg00080 and AtCg00220 and AtCg00270 and AtCg00300 and AtCg00550 and AtCg00560 and AtCg00570 and AtCg00580 and AtCg00690 and AtCg00700 and ATZin9_1G15510 and ATZin9_1G42340 and ATZin9_1G59980 and ATZin9_1G70640 and ATZin9_2G15290 and ATZin9_2G30920 and ATZin9_3G30300 and ATZin9_4G28790 and ATZin9_5G64690) or (ATZin9_CG10320 and ATZin9_CG10440 and ATZin9_CG10550 and ATZin9_CG11200 and AtCg00070 and AtCg00080 and AtCg00220 and AtCg00270 and AtCg00300 and AtCg00550 and AtCg00560 and AtCg00570 and AtCg00580 and AtCg00690 and AtCg00700 and ATZin9_1G15510 and ATZin9_1G42340 and ATZin9_1G59980 and ATZin9_1G70640 and ATZin9_2G15290 and ATZin9_2G30920 and ATZin9_3G30300 and ATZin9_4G28790 and ATZin9_5G64690) or (ATZin9_CG10200 and ATZin9_CG10540 and ATZin9_CG10550 and ATZin9_CG11200 and AtCg00070 and AtCg00080 and AtCg00220 and AtCg00270 and AtCg00300 and AtCg00550 and AtCg00560 and AtCg00570 and AtCg00580 and AtCg00690 and AtCg00700 and ATZin9_1G15510 and ATZin9_1G42340 and ATZin9_1G59980 and ATZin9_1G70640 and ATZin9_2G15290 and ATZin9_2G30920 and ATZin9_3G30300 and ATZin9_4G28790 and ATZin9_5G64690) or (ATZin9_CG10200 and ATZin9_CG10330 and ATZin9_CG10790 and ATZin9_CG11140 and AtCg00070 and AtCg00080 and AtCg00220 and AtCg00270 and AtCg00300 and AtCg00550 and AtCg00560 and AtCg00570 and AtCg00580 and AtCg00690 and AtCg00700 and ATZin9_1G15510 and ATZin9_1G42340 and ATZin9_1G59980 and ATZin9_1G70640 and ATZin9_2G15290 and ATZin9_2G30920 and ATZin9_3G30300 and ATZin9_4G28790 and ATZin9_5G64690) or (ATZin9_CG10200 and ATZin9_CG10320 and ATZin9_CG10800 and ATZin9_CG11140 and AtCg00070 and AtCg00080 and AtCg00220 and AtCg00270 and AtCg00300 and AtCg00550 and AtCg00560 and AtCg00570 and AtCg00580 and AtCg00690 and AtCg00700 and ATZin9_1G15510 and ATZin9_1G42340 and ATZin9_1G59980 and ATZin9_1G70640 and ATZin9_2G15290 and ATZin9_2G30920 and ATZin9_3G30300 and ATZin9_4G28790 and ATZin9_5G64690) or (ATZin9_CG10330 and ATZin9_CG10440 and ATZin9_CG10540 and ATZin9_CG11140 and AtCg00070 and AtCg00080 and AtCg00220 and AtCg00270 and AtCg00300 and AtCg00550 and AtCg00560 and AtCg00570 and AtCg00580 and AtCg00690 and AtCg00700 and ATZin9_1G15510 and ATZin9_1G42340 and ATZin9_1G59980 and ATZin9_1G70640 and ATZin9_2G15290 and ATZin9_2G30920 and ATZin9_3G30300 and ATZin9_4G28790 and ATZin9_5G64690) or (ATZin9_CG10320 and ATZin9_CG10440 and ATZin9_CG10550 and ATZin9_CG11140 and AtCg00070 and AtCg00080 and AtCg00220 and AtCg00270 and AtCg00300 and AtCg00550 and AtCg00560 and AtCg00570 and AtCg00580 and AtCg00690 and AtCg00700 and ATZin9_1G15510 and ATZin9_1G42340 and ATZin9_1G59980 and ATZin9_1G70640 and ATZin9_2G15290 and ATZin9_2G30920 and ATZin9_3G30300 and ATZin9_4G28790 and ATZin9_5G64690) or (ATZin9_CG10140 and ATZin9_CG10440 and ATZin9_CG10930 and ATZin9_CG10940 and AtCg00070 and AtCg00080 and AtCg00220 and AtCg00270 and AtCg00300 and AtCg00550 and AtCg00560 and AtCg00570 and AtCg00580 and AtCg00690 and AtCg00700 and ATZin9_1G15510 and ATZin9_1G42340 and ATZin9_1G59980 and ATZin9_1G70640 and ATZin9_2G15290 and ATZin9_2G30920 and ATZin9_3G30300 and ATZin9_4G28790 and ATZin9_5G64690) or (ATZin9_CG10200 and ATZin9_CG10540 and ATZin9_CG10550 and ATZin9_CG11140 and AtCg00070 and AtCg00080 and AtCg00220 and AtCg00270 and AtCg00300 and AtCg00550 and AtCg00560 and AtCg00570 and AtCg00580 and AtCg00690 and AtCg00700 and ATZin9_1G15510 and ATZin9_1G42340 and ATZin9_1G59980 and ATZin9_1G70640 and ATZin9_2G15290 and ATZin9_2G30920 and ATZin9_3G30300 and ATZin9_4G28790 and ATZin9_5G64690) or (ATZin9_CG10140 and ATZin9_CG10440 and ATZin9_CG10870 and ATZin9_CG10930 and AtCg00070 and AtCg00080 and AtCg00220 and AtCg00270 and AtCg00300 and AtCg00550 and AtCg00560 and AtCg00570 and AtCg00580 and AtCg00690 and AtCg00700 and ATZin9_1G15510 and ATZin9_1G42340 and ATZin9_1G59980 and ATZin9_1G70640 and ATZin9_2G15290 and ATZin9_2G30920 and ATZin9_3G30300 and ATZin9_4G28790 and ATZin9_5G64690) or (ATZin9_CG10140 and ATZin9_CG10440 and ATZin9_CG10860 and ATZin9_CG10940 and AtCg00070 and AtCg00080 and AtCg00220 and AtCg00270 and AtCg00300 and AtCg00550 and AtCg00560 and AtCg00570 and AtCg00580 and AtCg00690 and AtCg00700 and ATZin9_1G15510 and ATZin9_1G42340 and ATZin9_1G59980 and ATZin9_1G70640 and ATZin9_2G15290 and ATZin9_2G30920 and ATZin9_3G30300 and ATZin9_4G28790 and ATZin9_5G64690) or (ATZin9_CG10040 and ATZin9_CG10440 and ATZin9_CG10930 and ATZin9_CG10940 and AtCg00070 and AtCg00080 and AtCg00220 and AtCg00270 and AtCg00300 and AtCg00550 and AtCg00560 and AtCg00570 and AtCg00580 and AtCg00690 and AtCg00700 and ATZin9_1G15510 and ATZin9_1G42340 and ATZin9_1G59980 and ATZin9_1G70640 and ATZin9_2G15290 and ATZin9_2G30920 and ATZin9_3G30300 and ATZin9_4G28790 and ATZin9_5G64690) or (ATZin9_CG10140 and ATZin9_CG10440 and ATZin9_CG10860 and ATZin9_CG10870 and AtCg00070 and AtCg00080 and AtCg00220 and AtCg00270 and AtCg00300 and AtCg00550 and AtCg00560 and AtCg00570 and AtCg00580 and AtCg00690 and AtCg00700 and ATZin9_1G15510 and ATZin9_1G42340 and ATZin9_1G59980 and ATZin9_1G70640 and ATZin9_2G15290 and ATZin9_2G30920 and ATZin9_3G30300 and ATZin9_4G28790 and ATZin9_5G64690) or (ATZin9_CG10140 and ATZin9_CG10440 and ATZin9_CG10800 and ATZin9_CG10930 and AtCg00070 and AtCg00080 and AtCg00220 and AtCg00270 and AtCg00300 and AtCg00550 and AtCg00560 and AtCg00570 and AtCg00580 and AtCg00690 and AtCg00700 and ATZin9_1G15510 and ATZin9_1G42340 and ATZin9_1G59980 and ATZin9_1G70640 and ATZin9_2G15290 and ATZin9_2G30920 and ATZin9_3G30300 and ATZin9_4G28790 and ATZin9_5G64690) or (ATZin9_CG10140 and ATZin9_CG10440 and ATZin9_CG10790 and ATZin9_CG10940 and AtCg00070 and AtCg00080 and AtCg00220 and AtCg00270 and AtCg00300 and AtCg00550 and AtCg00560 and AtCg00570 and AtCg00580 and AtCg00690 and AtCg00700 and ATZin9_1G15510 and ATZin9_1G42340 and ATZin9_1G59980 and ATZin9_1G70640 and ATZin9_2G15290 and ATZin9_2G30920 and ATZin9_3G30300 and ATZin9_4G28790 and ATZin9_5G64690) or (ATZin9_CG10320 and ATZin9_CG10330 and ATZin9_CG10440 and ATZin9_CG11200 and AtCg00070 and AtCg00080 and AtCg00220 and AtCg00270 and AtCg00300 and AtCg00550 and AtCg00560 and AtCg00570 and AtCg00580 and AtCg00690 and AtCg00700 and ATZin9_1G15510 and ATZin9_1G42340 and ATZin9_1G59980 and ATZin9_1G70640 and ATZin9_2G15290 and ATZin9_2G30920 and ATZin9_3G30300 and ATZin9_4G28790 and ATZin9_5G64690) or (ATZin9_CG10040 and ATZin9_CG10440 and ATZin9_CG10870 and ATZin9_CG10930 and AtCg00070 and AtCg00080 and AtCg00220 and AtCg00270 and AtCg00300 and AtCg00550 and AtCg00560 and AtCg00570 and AtCg00580 and AtCg00690 and AtCg00700 and ATZin9_1G15510 and ATZin9_1G42340 and ATZin9_1G59980 and ATZin9_1G70640 and ATZin9_2G15290 and ATZin9_2G30920 and ATZin9_3G30300 and ATZin9_4G28790 and ATZin9_5G64690) or (ATZin9_CG10040 and ATZin9_CG10440 and ATZin9_CG10860 and ATZin9_CG10940 and AtCg00070 and AtCg00080 and AtCg00220 and AtCg00270 and AtCg00300 and AtCg00550 and AtCg00560 and AtCg00570 and AtCg00580 and AtCg00690 and AtCg00700 and ATZin9_1G15510 and ATZin9_1G42340 and ATZin9_1G59980 and ATZin9_1G70640 and ATZin9_2G15290 and ATZin9_2G30920 and ATZin9_3G30300 and ATZin9_4G28790 and ATZin9_5G64690) or (ATZin9_CG10200 and ATZin9_CG10330 and ATZin9_CG10540 and ATZin9_CG11200 and AtCg00070 and AtCg00080 and AtCg00220 and AtCg00270 and AtCg00300 and AtCg00550 and AtCg00560 and AtCg00570 and AtCg00580 and AtCg00690 and AtCg00700 and ATZin9_1G15510 and ATZin9_1G42340 and ATZin9_1G59980 and ATZin9_1G70640 and ATZin9_2G15290 and ATZin9_2G30920 and ATZin9_3G30300 and ATZin9_4G28790 and ATZin9_5G64690) or (ATZin9_CG10200 and ATZin9_CG10320 and ATZin9_CG10550 and ATZin9_CG11200 and AtCg00070 and AtCg00080 and AtCg00220 and AtCg00270 and AtCg00300 and AtCg00550 and AtCg00560 and AtCg00570 and AtCg00580 and AtCg00690 and AtCg00700 and ATZin9_1G15510 and ATZin9_1G42340 and ATZin9_1G59980 and ATZin9_1G70640 and ATZin9_2G15290 and ATZin9_2G30920 and ATZin9_3G30300 and ATZin9_4G28790 and ATZin9_5G64690) or (ATZin9_CG10140 and ATZin9_CG10440 and ATZin9_CG10800 and ATZin9_CG10860 and AtCg00070 and AtCg00080 and AtCg00220 and AtCg00270 and AtCg00300 and AtCg00550 and AtCg00560 and AtCg00570 and AtCg00580 and AtCg00690 and AtCg00700 and ATZin9_1G15510 and ATZin9_1G42340 and ATZin9_1G59980 and ATZin9_1G70640 and ATZin9_2G15290 and ATZin9_2G30920 and ATZin9_3G30300 and ATZin9_4G28790 and ATZin9_5G64690) or (ATZin9_CG10140 and ATZin9_CG10440 and ATZin9_CG10790 and ATZin9_CG10870 and AtCg00070 and AtCg00080 and AtCg00220 and AtCg00270 and AtCg00300 and AtCg00550 and AtCg00560 and AtCg00570 and AtCg00580 and AtCg00690 and AtCg00700 and ATZin9_1G15510 and ATZin9_1G42340 and ATZin9_1G59980 and ATZin9_1G70640 and ATZin9_2G15290 and ATZin9_2G30920 and ATZin9_3G30300 and ATZin9_4G28790 and ATZin9_5G64690) or (ATZin9_CG10320 and ATZin9_CG10330 and ATZin9_CG10440 and ATZin9_CG11140 and AtCg00070 and AtCg00080 and AtCg00220 and AtCg00270 and AtCg00300 and AtCg00550 and AtCg00560 and AtCg00570 and AtCg00580 and AtCg00690 and AtCg00700 and ATZin9_1G15510 and ATZin9_1G42340 and ATZin9_1G59980 and ATZin9_1G70640 and ATZin9_2G15290 and ATZin9_2G30920 and ATZin9_3G30300 and ATZin9_4G28790 and ATZin9_5G64690) or (ATZin9_CG10200 and ATZin9_CG10330 and ATZin9_CG10540 and ATZin9_CG11140 and AtCg00070 and AtCg00080 and AtCg00220 and AtCg00270 and AtCg00300 and AtCg00550 and AtCg00560 and AtCg00570 and AtCg00580 and AtCg00690 and AtCg00700 and ATZin9_1G15510 and ATZin9_1G42340 and ATZin9_1G59980 and ATZin9_1G70640 and ATZin9_2G15290 and ATZin9_2G30920 and ATZin9_3G30300 and ATZin9_4G28790 and ATZin9_5G64690) or (ATZin9_CG10200 and ATZin9_CG10320 and ATZin9_CG10550 and ATZin9_CG11140 and AtCg00070 and AtCg00080 and AtCg00220 and AtCg00270 and AtCg00300 and AtCg00550 and AtCg00560 and AtCg00570 and AtCg00580 and AtCg00690 and AtCg00700 and ATZin9_1G15510 and ATZin9_1G42340 and ATZin9_1G59980 and ATZin9_1G70640 and ATZin9_2G15290 and ATZin9_2G30920 and ATZin9_3G30300 and ATZin9_4G28790 and ATZin9_5G64690) or (ATZin9_CG10140 and ATZin9_CG10200 and ATZin9_CG10930 and ATZin9_CG10940 and AtCg00070 and AtCg00080 and AtCg00220 and AtCg00270 and AtCg00300 and AtCg00550 and AtCg00560 and AtCg00570 and AtCg00580 and AtCg00690 and AtCg00700 and ATZin9_1G15510 and ATZin9_1G42340 and ATZin9_1G59980 and ATZin9_1G70640 and ATZin9_2G15290 and ATZin9_2G30920 and ATZin9_3G30300 and ATZin9_4G28790 and ATZin9_5G64690) or (ATZin9_CG10040 and ATZin9_CG10440 and ATZin9_CG10860 and ATZin9_CG10870 and AtCg00070 and AtCg00080 and AtCg00220 and AtCg00270 and AtCg00300 and AtCg00550 and AtCg00560 and AtCg00570 and AtCg00580 and AtCg00690 and AtCg00700 and ATZin9_1G15510 and ATZin9_1G42340 and ATZin9_1G59980 and ATZin9_1G70640 and ATZin9_2G15290 and ATZin9_2G30920 and ATZin9_3G30300 and ATZin9_4G28790 and ATZin9_5G64690) or (ATZin9_CG10040 and ATZin9_CG10440 and ATZin9_CG10800 and ATZin9_CG10930 and AtCg00070 and AtCg00080 and AtCg00220 and AtCg00270 and AtCg00300 and AtCg00550 and AtCg00560 and AtCg00570 and AtCg00580 and AtCg00690 and AtCg00700 and ATZin9_1G15510 and ATZin9_1G42340 and ATZin9_1G59980 and ATZin9_1G70640 and ATZin9_2G15290 and ATZin9_2G30920 and ATZin9_3G30300 and ATZin9_4G28790 and ATZin9_5G64690) or (ATZin9_CG10040 and ATZin9_CG10440 and ATZin9_CG10790 and ATZin9_CG10940 and AtCg00070 and AtCg00080 and AtCg00220 and AtCg00270 and AtCg00300 and AtCg00550 and AtCg00560 and AtCg00570 and AtCg00580 and AtCg00690 and AtCg00700 and ATZin9_1G15510 and ATZin9_1G42340 and ATZin9_1G59980 and ATZin9_1G70640 and ATZin9_2G15290 and ATZin9_2G30920 and ATZin9_3G30300 and ATZin9_4G28790 and ATZin9_5G64690) or (ATZin9_CG10140 and ATZin9_CG10440 and ATZin9_CG10790 and ATZin9_CG10800 and AtCg00070 and AtCg00080 and AtCg00220 and AtCg00270 and AtCg00300 and AtCg00550 and AtCg00560 and AtCg00570 and AtCg00580 and AtCg00690 and AtCg00700 and ATZin9_1G15510 and ATZin9_1G42340 and ATZin9_1G59980 and ATZin9_1G70640 and ATZin9_2G15290 and ATZin9_2G30920 and ATZin9_3G30300 and ATZin9_4G28790 and ATZin9_5G64690) or (ATZin9_CG10140 and ATZin9_CG10200 and ATZin9_CG10870 and ATZin9_CG10930 and AtCg00070 and AtCg00080 and AtCg00220 and AtCg00270 and AtCg00300 and AtCg00550 and AtCg00560 and AtCg00570 and AtCg00580 and AtCg00690 and AtCg00700 and ATZin9_1G15510 and ATZin9_1G42340 and ATZin9_1G59980 and ATZin9_1G70640 and ATZin9_2G15290 and ATZin9_2G30920 and ATZin9_3G30300 and ATZin9_4G28790 and ATZin9_5G64690) or (ATZin9_CG10140 and ATZin9_CG10200 and ATZin9_CG10860 and ATZin9_CG10940 and AtCg00070 and AtCg00080 and AtCg00220 and AtCg00270 and AtCg00300 and AtCg00550 and AtCg00560 and AtCg00570 and AtCg00580 and AtCg00690 and AtCg00700 and ATZin9_1G15510 and ATZin9_1G42340 and ATZin9_1G59980 and ATZin9_1G70640 and ATZin9_2G15290 and ATZin9_2G30920 and ATZin9_3G30300 and ATZin9_4G28790 and ATZin9_5G64690) or (ATZin9_CG10040 and ATZin9_CG10440 and ATZin9_CG10800 and ATZin9_CG10860 and AtCg00070 and AtCg00080 and AtCg00220 and AtCg00270 and AtCg00300 and AtCg00550 and AtCg00560 and AtCg00570 and AtCg00580 and AtCg00690 and AtCg00700 and ATZin9_1G15510 and ATZin9_1G42340 and ATZin9_1G59980 and ATZin9_1G70640 and ATZin9_2G15290 and ATZin9_2G30920 and ATZin9_3G30300 and ATZin9_4G28790 and ATZin9_5G64690) or (ATZin9_CG10040 and ATZin9_CG10440 and ATZin9_CG10790 and ATZin9_CG10870 and AtCg00070 and AtCg00080 and AtCg00220 and AtCg00270 and AtCg00300 and AtCg00550 and AtCg00560 and AtCg00570 and AtCg00580 and AtCg00690 and AtCg00700 and ATZin9_1G15510 and ATZin9_1G42340 and ATZin9_1G59980 and ATZin9_1G70640 and ATZin9_2G15290 and ATZin9_2G30920 and ATZin9_3G30300 and ATZin9_4G28790 and ATZin9_5G64690) or (ATZin9_CG10040 and ATZin9_CG10200 and ATZin9_CG10930 and ATZin9_CG10940 and AtCg00070 and AtCg00080 and AtCg00220 and AtCg00270 and AtCg00300 and AtCg00550 and AtCg00560 and AtCg00570 and AtCg00580 and AtCg00690 and AtCg00700 and ATZin9_1G15510 and ATZin9_1G42340 and ATZin9_1G59980 and ATZin9_1G70640 and ATZin9_2G15290 and ATZin9_2G30920 and ATZin9_3G30300 and ATZin9_4G28790 and ATZin9_5G64690) or (ATZin9_CG10140 and ATZin9_CG10200 and ATZin9_CG10860 and ATZin9_CG10870 and AtCg00070 and AtCg00080 and AtCg00220 and AtCg00270 and AtCg00300 and AtCg00550 and AtCg00560 and AtCg00570 and AtCg00580 and AtCg00690 and AtCg00700 and ATZin9_1G15510 and ATZin9_1G42340 and ATZin9_1G59980 and ATZin9_1G70640 and ATZin9_2G15290 and ATZin9_2G30920 and ATZin9_3G30300 and ATZin9_4G28790 and ATZin9_5G64690) or (ATZin9_CG10140 and ATZin9_CG10200 and ATZin9_CG10800 and ATZin9_CG10930 and AtCg00070 and AtCg00080 and AtCg00220 and AtCg00270 and AtCg00300 and AtCg00550 and AtCg00560 and AtCg00570 and AtCg00580 and AtCg00690 and AtCg00700 and ATZin9_1G15510 and ATZin9_1G42340 and ATZin9_1G59980 and ATZin9_1G70640 and ATZin9_2G15290 and ATZin9_2G30920 and ATZin9_3G30300 and ATZin9_4G28790 and ATZin9_5G64690) or (ATZin9_CG10140 and ATZin9_CG10200 and ATZin9_CG10790 and ATZin9_CG10940 and AtCg00070 and AtCg00080 and AtCg00220 and AtCg00270 and AtCg00300 and AtCg00550 and AtCg00560 and AtCg00570 and AtCg00580 and AtCg00690 and AtCg00700 and ATZin9_1G15510 and ATZin9_1G42340 and ATZin9_1G59980 and ATZin9_1G70640 and ATZin9_2G15290 and ATZin9_2G30920 and ATZin9_3G30300 and ATZin9_4G28790 and ATZin9_5G64690) or (ATZin9_CG10040 and ATZin9_CG10440 and ATZin9_CG10790 and ATZin9_CG10800 and AtCg00070 and AtCg00080 and AtCg00220 and AtCg00270 and AtCg00300 and AtCg00550 and AtCg00560 and AtCg00570 and AtCg00580 and AtCg00690 and AtCg00700 and ATZin9_1G15510 and ATZin9_1G42340 and ATZin9_1G59980 and ATZin9_1G70640 and ATZin9_2G15290 and ATZin9_2G30920 and ATZin9_3G30300 and ATZin9_4G28790 and ATZin9_5G64690) or (ATZin9_CG10140 and ATZin9_CG10440 and ATZin9_CG10550 and ATZin9_CG10930 and AtCg00070 and AtCg00080 and AtCg00220 and AtCg00270 and AtCg00300 and AtCg00550 and AtCg00560 and AtCg00570 and AtCg00580 and AtCg00690 and AtCg00700 and ATZin9_1G15510 and ATZin9_1G42340 and ATZin9_1G59980 and ATZin9_1G70640 and ATZin9_2G15290 and ATZin9_2G30920 and ATZin9_3G30300 and ATZin9_4G28790 and ATZin9_5G64690) or (ATZin9_CG10140 and ATZin9_CG10440 and ATZin9_CG10540 and ATZin9_CG10940 and AtCg00070 and AtCg00080 and AtCg00220 and AtCg00270 and AtCg00300 and AtCg00550 and AtCg00560 and AtCg00570 and AtCg00580 and AtCg00690 and AtCg00700 and ATZin9_1G15510 and ATZin9_1G42340 and ATZin9_1G59980 and ATZin9_1G70640 and ATZin9_2G15290 and ATZin9_2G30920 and ATZin9_3G30300 and ATZin9_4G28790 and ATZin9_5G64690) or (ATZin9_CG10200 and ATZin9_CG10320 and ATZin9_CG10330 and ATZin9_CG11200 and AtCg00070 and AtCg00080 and AtCg00220 and AtCg00270 and AtCg00300 and AtCg00550 and AtCg00560 and AtCg00570 and AtCg00580 and AtCg00690 and AtCg00700 and ATZin9_1G15510 and ATZin9_1G42340 and ATZin9_1G59980 and ATZin9_1G70640 and ATZin9_2G15290 and ATZin9_2G30920 and ATZin9_3G30300 and ATZin9_4G28790 and ATZin9_5G64690) or (ATZin9_CG10040 and ATZin9_CG10200 and ATZin9_CG10870 and ATZin9_CG10930 and AtCg00070 and AtCg00080 and AtCg00220 and AtCg00270 and AtCg00300 and AtCg00550 and AtCg00560 and AtCg00570 and AtCg00580 and AtCg00690 and AtCg00700 and ATZin9_1G15510 and ATZin9_1G42340 and ATZin9_1G59980 and ATZin9_1G70640 and ATZin9_2G15290 and ATZin9_2G30920 and ATZin9_3G30300 and ATZin9_4G28790 and ATZin9_5G64690) or (ATZin9_CG10040 and ATZin9_CG10200 and ATZin9_CG10860 and ATZin9_CG10940 and AtCg00070 and AtCg00080 and AtCg00220 and AtCg00270 and AtCg00300 and AtCg00550 and AtCg00560 and AtCg00570 and AtCg00580 and AtCg00690 and AtCg00700 and ATZin9_1G15510 and ATZin9_1G42340 and ATZin9_1G59980 and ATZin9_1G70640 and ATZin9_2G15290 and ATZin9_2G30920 and ATZin9_3G30300 and ATZin9_4G28790 and ATZin9_5G64690) or (ATZin9_CG10140 and ATZin9_CG10200 and ATZin9_CG10800 and ATZin9_CG10860 and AtCg00070 and AtCg00080 and AtCg00220 and AtCg00270 and AtCg00300 and AtCg00550 and AtCg00560 and AtCg00570 and AtCg00580 and AtCg00690 and AtCg00700 and ATZin9_1G15510 and ATZin9_1G42340 and ATZin9_1G59980 and ATZin9_1G70640 and ATZin9_2G15290 and ATZin9_2G30920 and ATZin9_3G30300 and ATZin9_4G28790 and ATZin9_5G64690) or (ATZin9_CG10140 and ATZin9_CG10200 and ATZin9_CG10790 and ATZin9_CG10870 and AtCg00070 and AtCg00080 and AtCg00220 and AtCg00270 and AtCg00300 and AtCg00550 and AtCg00560 and AtCg00570 and AtCg00580 and AtCg00690 and AtCg00700 and ATZin9_1G15510 and ATZin9_1G42340 and ATZin9_1G59980 and ATZin9_1G70640 and ATZin9_2G15290 and ATZin9_2G30920 and ATZin9_3G30300 and ATZin9_4G28790 and ATZin9_5G64690) or (ATZin9_CG10200 and ATZin9_CG10320 and ATZin9_CG10330 and ATZin9_CG11140 and AtCg00070 and AtCg00080 and AtCg00220 and AtCg00270 and AtCg00300 and AtCg00550 and AtCg00560 and AtCg00570 and AtCg00580 and AtCg00690 and AtCg00700 and ATZin9_1G15510 and ATZin9_1G42340 and ATZin9_1G59980 and ATZin9_1G70640 and ATZin9_2G15290 and ATZin9_2G30920 and ATZin9_3G30300 and ATZin9_4G28790 and ATZin9_5G64690) or (ATZin9_CG10140 and ATZin9_CG10440 and ATZin9_CG10550 and ATZin9_CG10860 and AtCg00070 and AtCg00080 and AtCg00220 and AtCg00270 and AtCg00300 and AtCg00550 and AtCg00560 and AtCg00570 and AtCg00580 and AtCg00690 and AtCg00700 and ATZin9_1G15510 and ATZin9_1G42340 and ATZin9_1G59980 and ATZin9_1G70640 and ATZin9_2G15290 and ATZin9_2G30920 and ATZin9_3G30300 and ATZin9_4G28790 and ATZin9_5G64690) or (ATZin9_CG10140 and ATZin9_CG10440 and ATZin9_CG10540 and ATZin9_CG10870 and AtCg00070 and AtCg00080 and AtCg00220 and AtCg00270 and AtCg00300 and AtCg00550 and AtCg00560 and AtCg00570 and AtCg00580 and AtCg00690 and AtCg00700 and ATZin9_1G15510 and ATZin9_1G42340 and ATZin9_1G59980 and ATZin9_1G70640 and ATZin9_2G15290 and ATZin9_2G30920 and ATZin9_3G30300 and ATZin9_4G28790 and ATZin9_5G64690) or (ATZin9_CG10040 and ATZin9_CG10200 and ATZin9_CG10860 and ATZin9_CG10870 and AtCg00070 and AtCg00080 and AtCg00220 and AtCg00270 and AtCg00300 and AtCg00550 and AtCg00560 and AtCg00570 and AtCg00580 and AtCg00690 and AtCg00700 and ATZin9_1G15510 and ATZin9_1G42340 and ATZin9_1G59980 and ATZin9_1G70640 and ATZin9_2G15290 and ATZin9_2G30920 and ATZin9_3G30300 and ATZin9_4G28790 and ATZin9_5G64690) or (ATZin9_CG10040 and ATZin9_CG10200 and ATZin9_CG10800 and ATZin9_CG10930 and AtCg00070 and AtCg00080 and AtCg00220 and AtCg00270 and AtCg00300 and AtCg00550 and AtCg00560 and AtCg00570 and AtCg00580 and AtCg00690 and AtCg00700 and ATZin9_1G15510 and ATZin9_1G42340 and ATZin9_1G59980 and ATZin9_1G70640 and ATZin9_2G15290 and ATZin9_2G30920 and ATZin9_3G30300 and ATZin9_4G28790 and ATZin9_5G64690) or (ATZin9_CG10040 and ATZin9_CG10200 and ATZin9_CG10790 and ATZin9_CG10940 and AtCg00070 and AtCg00080 and AtCg00220 and AtCg00270 and AtCg00300 and AtCg00550 and AtCg00560 and AtCg00570 and AtCg00580 and AtCg00690 and AtCg00700 and ATZin9_1G15510 and ATZin9_1G42340 and ATZin9_1G59980 and ATZin9_1G70640 and ATZin9_2G15290 and ATZin9_2G30920 and ATZin9_3G30300 and ATZin9_4G28790 and ATZin9_5G64690) or (ATZin9_CG10040 and ATZin9_CG10440 and ATZin9_CG10550 and ATZin9_CG10930 and AtCg00070 and AtCg00080 and AtCg00220 and AtCg00270 and AtCg00300 and AtCg00550 and AtCg00560 and AtCg00570 and AtCg00580 and AtCg00690 and AtCg00700 and ATZin9_1G15510 and ATZin9_1G42340 and ATZin9_1G59980 and ATZin9_1G70640 and ATZin9_2G15290 and ATZin9_2G30920 and ATZin9_3G30300 and ATZin9_4G28790 and ATZin9_5G64690) or (ATZin9_CG10040 and ATZin9_CG10440 and ATZin9_CG10540 and ATZin9_CG10940 and AtCg00070 and AtCg00080 and AtCg00220 and AtCg00270 and AtCg00300 and AtCg00550 and AtCg00560 and AtCg00570 and AtCg00580 and AtCg00690 and AtCg00700 and ATZin9_1G15510 and ATZin9_1G42340 and ATZin9_1G59980 and ATZin9_1G70640 and ATZin9_2G15290 and ATZin9_2G30920 and ATZin9_3G30300 and ATZin9_4G28790 and ATZin9_5G64690) or (ATZin9_CG10140 and ATZin9_CG10200 and ATZin9_CG10790 and ATZin9_CG10800 and AtCg00070 and AtCg00080 and AtCg00220 and AtCg00270 and AtCg00300 and AtCg00550 and AtCg00560 and AtCg00570 and AtCg00580 and AtCg00690 and AtCg00700 and ATZin9_1G15510 and ATZin9_1G42340 and ATZin9_1G59980 and ATZin9_1G70640 and ATZin9_2G15290 and ATZin9_2G30920 and ATZin9_3G30300 and ATZin9_4G28790 and ATZin9_5G64690) or (ATZin9_CG10140 and ATZin9_CG10440 and ATZin9_CG10550 and ATZin9_CG10790 and AtCg00070 and AtCg00080 and AtCg00220 and AtCg00270 and AtCg00300 and AtCg00550 and AtCg00560 and AtCg00570 and AtCg00580 and AtCg00690 and AtCg00700 and ATZin9_1G15510 and ATZin9_1G42340 and ATZin9_1G59980 and ATZin9_1G70640 and ATZin9_2G15290 and ATZin9_2G30920 and ATZin9_3G30300 and ATZin9_4G28790 and ATZin9_5G64690) or (ATZin9_CG10140 and ATZin9_CG10440 and ATZin9_CG10540 and ATZin9_CG10800 and AtCg00070 and AtCg00080 and AtCg00220 and AtCg00270 and AtCg00300 and AtCg00550 and AtCg00560 and AtCg00570 and AtCg00580 and AtCg00690 and AtCg00700 and ATZin9_1G15510 and ATZin9_1G42340 and ATZin9_1G59980 and ATZin9_1G70640 and ATZin9_2G15290 and ATZin9_2G30920 and ATZin9_3G30300 and ATZin9_4G28790 and ATZin9_5G64690) or (ATZin9_CG10040 and ATZin9_CG10200 and ATZin9_CG10800 and ATZin9_CG10860 and AtCg00070 and AtCg00080 and AtCg00220 and AtCg00270 and AtCg00300 and AtCg00550 and AtCg00560 and AtCg00570 and AtCg00580 and AtCg00690 and AtCg00700 and ATZin9_1G15510 and ATZin9_1G42340 and ATZin9_1G59980 and ATZin9_1G70640 and ATZin9_2G15290 and ATZin9_2G30920 and ATZin9_3G30300 and ATZin9_4G28790 and ATZin9_5G64690) or (ATZin9_CG10040 and ATZin9_CG10200 and ATZin9_CG10790 and ATZin9_CG10870 and AtCg00070 and AtCg00080 and AtCg00220 and AtCg00270 and AtCg00300 and AtCg00550 and AtCg00560 and AtCg00570 and AtCg00580 and AtCg00690 and AtCg00700 and ATZin9_1G15510 and ATZin9_1G42340 and ATZin9_1G59980 and ATZin9_1G70640 and ATZin9_2G15290 and ATZin9_2G30920 and ATZin9_3G30300 and ATZin9_4G28790 and ATZin9_5G64690) or (ATZin9_CG10040 and ATZin9_CG10440 and ATZin9_CG10550 and ATZin9_CG10860 and AtCg00070 and AtCg00080 and AtCg00220 and AtCg00270 and AtCg00300 and AtCg00550 and AtCg00560 and AtCg00570 and AtCg00580 and AtCg00690 and AtCg00700 and ATZin9_1G15510 and ATZin9_1G42340 and ATZin9_1G59980 and ATZin9_1G70640 and ATZin9_2G15290 and ATZin9_2G30920 and ATZin9_3G30300 and ATZin9_4G28790 and ATZin9_5G64690) or (ATZin9_CG10040 and ATZin9_CG10440 and ATZin9_CG10540 and ATZin9_CG10870 and AtCg00070 and AtCg00080 and AtCg00220 and AtCg00270 and AtCg00300 and AtCg00550 and AtCg00560 and AtCg00570 and AtCg00580 and AtCg00690 and AtCg00700 and ATZin9_1G15510 and ATZin9_1G42340 and ATZin9_1G59980 and ATZin9_1G70640 and ATZin9_2G15290 and ATZin9_2G30920 and ATZin9_3G30300 and ATZin9_4G28790 and ATZin9_5G64690) or (ATZin9_CG10140 and ATZin9_CG10330 and ATZin9_CG10440 and ATZin9_CG10930 and AtCg00070 and AtCg00080 and AtCg00220 and AtCg00270 and AtCg00300 and AtCg00550 and AtCg00560 and AtCg00570 and AtCg00580 and AtCg00690 and AtCg00700 and ATZin9_1G15510 and ATZin9_1G42340 and ATZin9_1G59980 and ATZin9_1G70640 and ATZin9_2G15290 and ATZin9_2G30920 and ATZin9_3G30300 and ATZin9_4G28790 and ATZin9_5G64690) or (ATZin9_CG10140 and ATZin9_CG10320 and ATZin9_CG10440 and ATZin9_CG10940 and AtCg00070 and AtCg00080 and AtCg00220 and AtCg00270 and AtCg00300 and AtCg00550 and AtCg00560 and AtCg00570 and AtCg00580 and AtCg00690 and AtCg00700 and ATZin9_1G15510 and ATZin9_1G42340 and ATZin9_1G59980 and ATZin9_1G70640 and ATZin9_2G15290 and ATZin9_2G30920 and ATZin9_3G30300 and ATZin9_4G28790 and ATZin9_5G64690) or (ATZin9_CG10040 and ATZin9_CG10200 and ATZin9_CG10790 and ATZin9_CG10800 and AtCg00070 and AtCg00080 and AtCg00220 and AtCg00270 and AtCg00300 and AtCg00550 and AtCg00560 and AtCg00570 and AtCg00580 and AtCg00690 and AtCg00700 and ATZin9_1G15510 and ATZin9_1G42340 and ATZin9_1G59980 and ATZin9_1G70640 and ATZin9_2G15290 and ATZin9_2G30920 and ATZin9_3G30300 and ATZin9_4G28790 and ATZin9_5G64690) or (ATZin9_CG10140 and ATZin9_CG10200 and ATZin9_CG10550 and ATZin9_CG10930 and AtCg00070 and AtCg00080 and AtCg00220 and AtCg00270 and AtCg00300 and AtCg00550 and AtCg00560 and AtCg00570 and AtCg00580 and AtCg00690 and AtCg00700 and ATZin9_1G15510 and ATZin9_1G42340 and ATZin9_1G59980 and ATZin9_1G70640 and ATZin9_2G15290 and ATZin9_2G30920 and ATZin9_3G30300 and ATZin9_4G28790 and ATZin9_5G64690) or (ATZin9_CG10140 and ATZin9_CG10200 and ATZin9_CG10540 and ATZin9_CG10940 and AtCg00070 and AtCg00080 and AtCg00220 and AtCg00270 and AtCg00300 and AtCg00550 and AtCg00560 and AtCg00570 and AtCg00580 and AtCg00690 and AtCg00700 and